Lactobacillus rhamnosus strain Lrh32 (Tjmoutinho/Lactobacillus): genome-scale metabolic model of Lacticaseibacillus rhamnosus
File 47715.139.xml in the GitHub repository Tjmoutinho/Lactobacillus.

The model has 1118 reactions, 1170 metabolites and 623 genes. Metabolites by compartment: cytosol 1067, extracellular 103.
The model file names no subsystems; reactions are grouped by the subsystem or pathway that their identifiers have in BiGG, VMH, KEGG or MetaCyc, so a group may be only a fragment of its pathway.

Subsystems (reactions, genes):
- Reactions with no subsystem: 300, 225
- Transport: 108, 108
- Exchange and demand reactions: 104, 0
- Purine metabolism: 52, 40
- Pyrimidine metabolism: 45, 37
- Glycolysis / Gluconeogenesis: 23, 35
- Glycine, serine and threonine metabolism: 20, 22
- Pentose phosphate pathway: 19, 29
- Galactose metabolism: 17, 29
- Histidine metabolism: 15, 15
- Amino sugar and nucleotide sugar metabolism: 15, 18
- Pentose and glucuronate interconversions: 14, 17
- Porphyrin and chlorophyll metabolism: 14, 3
- Starch and sucrose metabolism: 12, 13
- Arginine and proline metabolism: 12, 10
- Alanine, aspartate and glutamate metabolism: 12, 13
- Fatty acid biosynthesis: 12, 5
- One carbon pool by folate: 11, 7
- Pantothenate and CoA biosynthesis: 10, 6
- Glycerophospholipid metabolism: 10, 9
- Pyruvate metabolism: 10, 20
- Fructose and mannose metabolism: 10, 17
- Nicotinate and nicotinamide metabolism: 10, 9
- Terpenoid backbone biosynthesis: 9, 11
- Cysteine and methionine metabolism: 9, 13
- Streptomycin biosynthesis: 8, 13
- Lysine biosynthesis: 8, 6
- Propanoate metabolism: 8, 11
- Glyoxylate and dicarboxylate metabolism: 8, 8
- Peptidoglycan biosynthesis: 7, 5
- Thiamine metabolism: 7, 8
- Phenylalanine, tyrosine and tryptophan biosynthesis: 7, 9
- Naphthalene degradation: 7, 3
- Ubiquinone and other terpenoid-quinone biosynthesis: 7, 6
- Primary bile acid biosynthesis: 6, 2
- Vitamin B6 metabolism: 6, 4
- Fatty acid elongation: 6, 1
- Inositol phosphate metabolism: 6, 7
- Anthocyanin biosynthesis: 6, 1
- Glutathione metabolism: 5, 6
- Sphingolipid metabolism: 4, 3
- Atrazine degradation: 4, 2
- Retinol metabolism: 4, 3
- Carbon fixation in photosynthetic organisms: 4, 6
- Valine, leucine and isoleucine degradation: 4, 2
- Folate biosynthesis: 4, 2
- Tryptophan metabolism: 4, 3
- Methane metabolism: 3, 6
- Phenylalanine metabolism: 3, 6
- Citrate cycle (TCA cycle): 3, 2
- Glycerolipid metabolism: 3, 5
- Ascorbate and aldarate metabolism: 3, 4
- Taurine and hypotaurine metabolism: 3, 6
- Geraniol degradation: 3, 1
- Riboflavin metabolism: 3, 2
- Chloroalkane and chloroalkene degradation: 3, 3
- Drug metabolism - cytochrome P450: 3, 2
- Butanoate metabolism: 3, 4
- D-Glutamine and D-glutamate metabolism: 3, 3
- Limonene and pinene degradation: 2, 1
- glycerol-3-phosphate to cytochrome bo oxidase electron transfer: 2, 1
- beta-Alanine metabolism: 2, 3
- Fatty Acid Degradation: 2, 3
- Steroid biosynthesis: 2, 1
- Arachidonic acid metabolism: 2, 1
- Ether lipid metabolism: 2, 1
- Polycyclic aromatic hydrocarbon degradation: 2, 1
- Lysine degradation: 2, 1
- D-Alanine metabolism: 2, 2
- Carotenoid biosynthesis: 2, 2
- Glycosphingolipid biosynthesis - ganglio series: 2, 2
- Benzoate degradation: 2, 2
- long-chain fatty acid activation: 2, 1
- Drug metabolism - other enzymes: 2, 2
- C5-Branched dibasic acid metabolism: 2, 2
- Tyrosine metabolism: 2, 4
- superpathway of chorismate metabolism: 2, 0
- glycine betaine biosynthesis IV (from glycine): 2, 0
- S-adenosyl-L-methionine cycle I: 1, 1
- superpathway of purines degradation in plants: 1, 1
- (aminomethyl)phosphonate degradation: 1, 1
- Phosphonate and phosphinate metabolism: 1, 1
- pyruvate fermentation to opines: 1, 1
- fructan biosynthesis: 1, 2
- glycerol degradation I: 1, 2
- citrate lyase activation: 1, 1
- Clavulanic acid biosynthesis: 1, 1
- Aminobenzoate degradation: 1, 1
- Synthesis and degradation of ketone bodies: 1, 1
- Lipoic acid metabolism: 1, 1
- succinoglycan biosynthesis: 1, 2
- Selenocompound metabolism: 1, 2
- Flavone and flavonol biosynthesis: 1, 1
- rubber biosynthesis: 1, 1
- Nitrogen metabolism: 1, 1
- sophoraflavanone G biosynthesis: 1, 1
- glycerol degradation V: 1, 3
- heterolactic fermentation: 1, 2
- ATP biosynthesis: 1, 5
- Lipopolysaccharide biosynthesis: 1, 1
- superpathway of methylglyoxal degradation: 1, 2
- aerobic respiration I (cytochrome c): 1, 1
- dibenzothiophene desulfurization: 1, 1
- lactose degradation II: 1, 1
- Cyanoamino acid metabolism: 1, 1
- ophiobolin F biosynthesis: 1, 3
- Metabolism of xenobiotics by cytochrome P450: 1, 2
- vicianin bioactivation: 1, 1
- L-lysine biosynthesis V: 1, 1
- superpathway of cytosolic glycolysis (plants), pyruvate dehydrogenase and TCA cycle: 1, 1
- Styrene degradation: 1, 1
- sedoheptulose bisphosphate bypass: 1, 2
- pentose phosphate pathway (oxidative branch) I: 1, 1
- 2'-deoxymugineic acid phytosiderophore biosynthesis: 1, 1
- superpathway of pentose and pentitol degradation: 1, 1
- L-leucine degradation I: 1, 0
- L-isoleucine degradation I: 1, 0
- poly(ribitol phosphate) wall teichoic acid biosynthesis I (B. subtilis): 1, 0
- enterobacterial common antigen biosynthesis: 1, 0

Biomass reaction GramPositiveBiomass auto biomass: 41.2914 ATP + 0.00793966 NAD + 0.00793966 NADP + 0.00793966 CoA + 0.00793966 FAD + 0.00793966 Pyridoxal phosphate + 0.00793966 S-Adenosyl-L-methionine + 0.261005 L-Glutamate + 0.00793966 Heme + 0.00793966 Mn2+ + 0.409331 Glycine + 0.00793966 Zn2+ + 0.267561 L-Alanine + 0.0424026 GTP + 0.323695 L-Lysine + 0.148326 L-Aspartate + 0.00793966 GSH + 0.00793966 Sulfate + 0.193398 L-Arginine + 0.0261242 CTP + 0.261005 L-Glutamine + 0.216753 L-Serine + 0.00793966 TPP + 0.00793966 Cu2+ + 0.113498 L-Methionine + 0.0282247 UTP + 0.00793966 Ca2+ + 0.0544956 L-Tryptophan + 0.176189 L-Phenylalanine + 41.257 H+ + 0.11104 L-Tyrosine + 0.056954 L-Cysteine + 0.00793966 Tetrahydrofolate + 0.00793966 Cl- + 0.34746 L-Leucine + 0.0143428 dATP + 0.00793966 Putrescine + 0.0819482 L-Histidine + 0.161028 L-Proline + 0.148326 L-Asparagine + 0.00793966 Co2+ + 0.307716 L-Valine + 0.186842 L-Threonine + 0.00793966 Calomide + 0.00793966 10-Formyltetrahydrofolate + 0.00793966 K+ + 0.00793966 Riboflavin + 0.0125315 dGTP + 0.00793966 Mg + 0.00793966 Spermidine + 0.270429 L-Isoleucine + 0.00793966 5-Methyltetrahydrofolate + 0.0125315 dCTP + 0.0143428 TTP + 0.00793966 Siroheme + 0.00180606 Bactoprenyl diphosphate + 0.00793966 Fe2+ + 0.00793966 fe3 + 0.00180606 tcam + 0.00793966 ACP + 0.00793966 2-Demethylmenaquinone 8 + 0.00793966 Menaquinone 8 + 0.00858713 phosphatidylethanolamine dioctadecanoyl + 0.00858713 Phosphatidylglycerol dioctadecanoyl + 0.00793966 Ubiquinone-8 + 0.00180606 Peptidoglycan polymer (n subunits) + 0.00180606 glycerol teichoic acid (n=45), linked, unsubstituted + 0.00180606 glycerol teichoic acid (n=45), linked, D-ala substituted + 0.00180606 glycerol teichoic acid (n=45), linked, glucose substituted + 0.00858713 Diisoheptadecanoylphosphatidylethanolamine + 0.00858713 Dianteisoheptadecanoylphosphatidylethanolamine + 0.00858713 Diisoheptadecanoylphosphatidylglycerol + 0.00858713 Dianteisoheptadecanoylphosphatidylglycerol + 0.00180606 Stearoyllipoteichoic acid (n=24), linked, unsubstituted + 0.00180606 Isoheptadecanoyllipoteichoic acid (n=24), linked, unsubstituted + 0.00180606 Anteisoheptadecanoyllipoteichoic acid (n=24), linked, unsubstituted + 0.00180606 Stearoyllipoteichoic acid (n=24), linked, glucose substituted + 0.00180606 Isoheptadecanoyllipoteichoic acid (n=24), linked, glucose substituted + 0.00180606 Anteisoheptadecanoyllipoteichoic acid (n=24), linked, glucose substituted + 0.00180606 Stearoyllipoteichoic acid (n=24), linked, N-acetyl-D-glucosamine + 0.00180606 Isoheptadecanoyllipoteichoic acid (n=24), linked, N-acetyl-D-glucosamine + 0.00180606 Anteisoheptadecanoyllipoteichoic acid (n=24), linked, N-acetyl-D-glucosamine + 0.00180606 Stearoyllipoteichoic acid (n=24), linked, D-alanine substituted + 0.00180606 Isoheptadecanoyllipoteichoic acid (n=24), linked, D-alanine substituted + 0.00180606 Anteisoheptadecanoyllipoteichoic acid (n=24), linked, D-alanine substituted + 0.00858713 Stearoylcardiolipin (B. subtilis) + 0.00858713 Isoheptadecanoylcardiolipin (B. subtilis) + 0.00858713 Anteisoheptadecanoylcardiolipin (B. subtilis) + Protein biosynthesis + DNA replication + RNA transcription => 45.354 H2O + 41.257 ADP + 41.2491 Phosphate + 0.184895 PPi + 0.00793966 Dimethylbenzimidazole + 0.00793966 Cobinamide + Biomass + 0.00793966 apo-ACP + 0.00722423 Peptidoglycan polymer (n-1 subunits)